One subsystem of AGORA2 Bacillus cereus F837, a genome-scale metabolic model of Bacillus cereus F837, version 2.01: 26 reactions and 31 genes.

1. aconitase (half-reaction A, Citrate hydro-lyase), EC 4.2.1.3
   Citrate ⇌ cis-Aconitate + Water  (cytosol)
   Genes: (WP_000238573.1 or BCF_RS17590) and BCF_RS17590
   MetaNetX MNXR443

2. aconitase (half-reaction B, Isocitrate hydro-lyase), EC 4.2.1.3
   cis-Aconitate + Water ⇌ Isocitrate  (cytosol)
   Genes: (BCF_RS17590 or WP_000238573.1) and BCF_RS17590
   MetaNetX MNXR30609

3. isocitrate dehydrogenase NAD irreversible
   Isocitrate + Nicotinamide adenine dinucleotide → 2-Oxoglutarate + Carbon dioxide + Nicotinamide adenine dinucleotide - reduced  (cytosol)

4. isocitrate dehydrogenase (NADP), EC 1.1.1.42
   Isocitrate + Nicotinamide adenine dinucleotide phosphate ⇌ 2-Oxoglutarate + Carbon dioxide + Nicotinamide adenine dinucleotide phosphate - reduced  (cytosol)

5. 2-oxoglutarate synthase (rev), EC 1.2.7.3
   Carbon dioxide + Reduced ferredoxin + Succinyl-CoA ⇌ 2-Oxoglutarate + Coenzyme A + Oxidized ferredoxin + proton  (cytosol)
   Genes: BCF_RS18325 or BCF_RS18320
   MetaNetX MNXR84838

6. 2-oxoglutarate dehydrogenase, EC 1.2.4.2
   2-Oxoglutarate + proton + Thiamine diphosphate → 3-Carboxy-1-hydroxypropyl-ThPP + Carbon dioxide  (cytosol)
   Genes: BCF_RS06240
   MetaNetX MNXR70375

7. 3-Carboxy-1-hydroxypropyl-ThPP:lipoamide, EC 1.2.4.2
   3-Carboxy-1-hydroxypropyl-ThPP + lipoamide ⇌ S-Succinyldihydrolipoamide + Thiamine diphosphate  (cytosol)
   Genes: BCF_RS06240
   MetaNetX MNXR79613

8. Isocitrate lyase, EC 4.1.3.1
   Isocitrate → glyoxylate + Succinate  (cytosol)
   Genes: BCF_RS05615 or WP_000787361.1
   MetaNetX MNXR31733

9. succinate dehydrogenase, EC 1.3.5.2
   Flavin adenine dinucleotide oxidized + Succinate ⇌ Flavin adenine dinucleotide reduced + Fumarate  (cytosol)
   Genes: (WP_001053553.1 or BCF_RS22220) and BCF_RS22210 and (BCF_RS22215 or WP_000676737.1)
   MetaNetX MNXR82874

10. fumarate reductase, EC 1.3.99.1
   Fumarate + Menaquinol 8 → Menaquinone 8 + Succinate  (cytosol)
   Genes: (BCF_RS22215 or WP_000676737.1) or (unknown gene and (BCF_RS22220 or WP_001053553.1) and unknown genes or ((WP_000676737.1 or BCF_RS22215) and BCF_RS22210)
   MetaNetX MNXR26704

11. Malate dehydrogenase (menaquinone 8 as acceptor), EC 1.1.5.4
   L-malate + Menaquinone 8 → Menaquinol 8 + Oxaloacetate  (cytosol)
   Genes: WP_000069163.1 or BCF_RS14255
   MetaNetX MNXR26688

12. Malate Dehydrogenase, EC 1.1.1.299, 1.1.1.37
   L-malate + Nicotinamide adenine dinucleotide ⇌ proton + Nicotinamide adenine dinucleotide - reduced + Oxaloacetate  (cytosol)
   Genes: (WP_000892421.1 or BCF_RS22605 or WP_000153232.1) or (BCF_RS22605 or WP_000153232.1 or WP_000892421.1)
   Rhea 21435; KEGG R00342; MetaNetX MNXR101439

13. ITP oxaloacetate carboxy lyase adding ITP phosphoenolpyruvate forming, irreversible
   ITP(3-) + Oxaloacetate → Carbon dioxide + IDP(3-) + Phosphoenolpyruvate  (cytosol)
   Genes: BCF_RS18815 or WP_000911731.1

14. Oxaloacetate synthase, reversible, EC 2.3.3.1, 2.3.3.3, 4.1.3.7
   Citrate + Coenzyme A + proton ⇌ Acetyl-CoA + Water + Oxaloacetate  (cytosol)
   Genes: BCF_RS22615 or (WP_000721814.1 or BCF_RS06980)
   MetaNetX MNXR1298

15. phosphoenolpyruvate carboxykinase, EC 4.1.1.49
   ATP + Oxaloacetate → ADP + Carbon dioxide + Phosphoenolpyruvate  (cytosol)
   Genes: BCF_RS23535

16. succinate dehydrogenase (irreversible), EC 1.3.5.2
   Ubiquinone-8 + Succinate → Fumarate + Ubiquinol-8  (cytosol)
   Genes: (WP_000676737.1 or BCF_RS22215) or ((WP_001053553.1 or BCF_RS22220) and unknown genes or ((BCF_RS22215 or WP_000676737.1) and BCF_RS22210)
   MetaNetX MNXR69008

17. fumarate reductase, EC 1.3.99.1
   2-Demethylmenaquinol 8 + Fumarate → 2-Demethylmenaquinone 8 + Succinate  (cytosol)
   Genes: (WP_000676737.1 or BCF_RS22215) or unknown genes and (WP_001053553.1 or BCF_RS22220) and unknown genes or (BCF_RS22210 and (BCF_RS22215 or WP_000676737.1))
   MetaNetX MNXR69006

18. succinyl-CoA synthetase (ADP-forming), EC 6.2.1.5
   ATP + Coenzyme A + Succinate ⇌ ADP + hydrogenphosphate + Succinyl-CoA  (cytosol)
   Genes: BCF_RS18640 and BCF_RS18645
   MetaNetX MNXR4958

19. succinyl-CoA:enzyme N6-(dihydrolipoyl)lysine S-succinyltransferase, irreversible
   dihydrolipoamide + Succinyl-CoA → S-Succinyldihydrolipoamide + Coenzyme A  (cytosol)
   Genes: BCF_RS06235

20. fumarate reductase, EC 1.3.99.1
   Fumarate + Ubiquinol-8 → Ubiquinone-8 + Succinate  (cytosol)

21. Fumarase, EC 4.2.1.2
   Fumarate + Water ⇌ L-malate  (cytosol)
   Genes: BCF_RS02390 or BCF_RS08550 or WP_011732451.1
   Rhea 12463; KEGG R01082; MetaNetX MNXR99705

22. (S)-Malate:FAD oxidoreductase, irreversible
   Flavin adenine dinucleotide oxidized + L-malate → Flavin adenine dinucleotide reduced + Oxaloacetate  (cytosol)
   Genes: BCF_RS14255 or WP_000069163.1

23. Malate dehydrogenase (ubiquinone 8 as acceptor), EC 1.1.5.4
   L-malate + Ubiquinone-8 → Oxaloacetate + Ubiquinol-8  (cytosol)
   Genes: WP_000069163.1 or BCF_RS14255
   MetaNetX MNXR69427

24. malic enzyme (NAD), EC 1.1.1.38
   L-malate + Nicotinamide adenine dinucleotide → Carbon dioxide + Nicotinamide adenine dinucleotide - reduced + Pyruvate  (cytosol)
   Genes: BCF_RS08695 or WP_014300198.1
   MetaNetX MNXR3470

25. Citrate Lyase, EC 4.1.3.6
   Citrate → Acetate + Oxaloacetate  (cytosol)
   Rhea 10763; KEGG R00362; MetaNetX MNXR96731

26. succinate dehyrdogenase, EC 1.3.99.1
   Flavin adenine dinucleotide reduced + Ubiquinone-8 ⇌ Flavin adenine dinucleotide oxidized + Ubiquinol-8  (cytosol)
   Genes: (BCF_RS22210 and (WP_000676737.1 or BCF_RS22215)) or (BCF_RS22220 or WP_001053553.1)
   MetaNetX MNXR84240

Subsystem: Citric acid cycle